Fatty Acid Degradation in an organism or community that the file does not name
Subsystem of Methylocystis_sp (SergioBordel/ModelsMethanotrophs), a genome-scale metabolic model of an organism or community that the file does not name. It holds 6 reactions and 12 genes.
The model file names no subsystems; reactions are grouped by the subsystem or pathway that their identifiers have in BiGG, VMH, KEGG or MetaCyc, so a group may be only a fragment of its pathway.

reaction | equation | compartment | EC | gene rule | PMID
(S)-3-Hydroxybutanoyl-CoA:NAD+ oxidoreductase | NAD + (S)-3-Hydroxybutyryl-CoA ⇌ NADH + H+ + Acetoacetyl-CoA | cytosol_0 | 1.1.1.211, 1.1.1.35 | (6666666.293523.peg.3980 and (6666666.293523.peg.3980 or 6666666.293523.peg.3810)) or (6666666.293523.peg.3980 or 6666666.293523.peg.3810) | -
Acetyl-CoA:acetyl-CoA C-acetyltransferase | 2 Acetyl-CoA ⇌ CoA + Acetoacetyl-CoA | cytosol_0 | 2.3.1.9 | (6666666.293523.peg.1464 or 6666666.293523.peg.3982) or (6666666.293523.peg.3681 or 6666666.293523.peg.1464 or 6666666.293523.peg.3982) | -
primary_alcohol:NAD+ oxidoreductase | NAD + 1-Alcohol ⇌ NADH + H+ + RCHO | cytosol_0 | 1.1.1.1, 1.1.1.71 | 6666666.293523.peg.1210 or 6666666.293523.peg.2675 | -
(S)-3-Hydroxybutanoyl-CoA 3-epimerase | (S)-3-Hydroxybutyryl-CoA ⇌ (R)-3-Hydroxybutanoyl-CoA | cytosol_0 | 5.1.2.3 | (6666666.293523.peg.3980 or 6666666.293523.peg.3810) or (6666666.293523.peg.3980 or 6666666.293523.peg.3810) | -
(S)-3-Hydroxybutanoyl-CoA hydro-lyase | (S)-3-Hydroxybutyryl-CoA ⇌ H2O + Crotonyl-CoA | cytosol_0 | 4.2.1.-, 4.2.1.17, 4.2.1.55 | 6666666.293523.peg.1235 or 6666666.293523.peg.1801 or 6666666.293523.peg.3810 or 6666666.293523.peg.3698 or 6666666.293523.peg.4304 | -
Butanoyl-CoA:oxygen 2-oxidoreductase | Crotonyl-CoA + FADH2 ⇌ FAD + H+ + Butyryl-CoA | cytosol_0 | 1.3.3.6, 1.3.8.1, 1.3.99.- | 6666666.293523.peg.1471 | -

Genes: 6666666.293523.peg.3980, 6666666.293523.peg.3810, 6666666.293523.peg.1464, 6666666.293523.peg.3982, 6666666.293523.peg.3681, 6666666.293523.peg.1471, 6666666.293523.peg.1210, 6666666.293523.peg.2675, 6666666.293523.peg.1235, 6666666.293523.peg.1801, 6666666.293523.peg.3698, 6666666.293523.peg.4304